Galactose metabolism in Levilactobacillus brevis
Subsystem of Lactobacillus brevis strain 3M004 (Tjmoutinho/Lactobacillus), a genome-scale metabolic model of Levilactobacillus brevis. It holds 13 reactions and 9 genes.
The model file names no subsystems; reactions are grouped by the subsystem or pathway that their identifiers have in BiGG, VMH, KEGG or MetaCyc, so a group may be only a fragment of its pathway.

- UDP-glucose ⇌ UDP-galactose in the cytosol. UDPglucose 4-epimerase (EC 5.1.3.2), encoded by 1580_._128_._peg_._1060.
- UTP + D-Galactose 1-phosphate ⇌ PPi + UDP-galactose in the cytosol. UTP:alpha-D-galactose-1-phosphate uridylyltransferase (EC 2.7.7.10), encoded by 1580_._128_._peg_._1061.
- 6-Phospho-D-galactose ⇌ D-Tagatose 6-phosphate in the cytosol. D-Galactose 6-phosphate ketol-isomerase (EC 5.3.1.26), encoded by 1580_._128_._peg_._1564.
- UTP + D-Tagatose 6-phosphate ⇌ UDP + H+ + D-Tagatose 1,6-biphosphate in the cytosol. UTP:D-Tagatose 6-phosphate 1-phosphotransferase (EC 2.7.1.11), encoded by 1580_._128_._peg_._1535 or 1580_._128_._peg_._2357.
- CTP + D-Tagatose 6-phosphate ⇌ H+ + CDP + D-Tagatose 1,6-biphosphate in the cytosol. CTP:D-Tagatose 6-phosphate 1-phosphotransferase (EC 2.7.1.11), encoded by 1580_._128_._peg_._1535 or 1580_._128_._peg_._2357.
- ATP + D-Tagatose 6-phosphate ⇌ ADP + H+ + D-Tagatose 1,6-biphosphate in the cytosol. ATP:D-tagatose-6-phosphate 1-phosphotransferase (EC 2.7.1.11, 2.7.1.144, 2.7.1.56), encoded by (1580_._128_._peg_._1535 or 1580_._128_._peg_._2357) or 1580_._128_._peg_._1059.
- ITP + D-Tagatose 6-phosphate ⇌ H+ + IDP + D-Tagatose 1,6-biphosphate in the cytosol. ITP:D-Tagatose 6-phosphate 1-phosphotransferase (EC 2.7.1.11), encoded by 1580_._128_._peg_._1535 or 1580_._128_._peg_._2357.
- H2O + Stachyose → Galactose + Melitose in the cytosol. a-galactosidase (stachyose) (EC 3.2.1.22), encoded by 1580_._128_._peg_._1581 or 1580_._128_._peg_._2087.
- H2O + Melibiose ⇌ D-Glucose + Galactose in the cytosol. melibiose galactohydrolase (EC 3.2.1.22), encoded by 1580_._128_._peg_._1581 or 1580_._128_._peg_._2087.
- ATP + Galactose ⇌ ADP + H+ + D-Galactose 1-phosphate in the cytosol. ATP:D-galactose 1-phosphotransferase (EC 2.7.1.6), encoded by 1580_._128_._peg_._1059.
- H2O + Melitose → Sucrose + Galactose in the cytosol. Raffinose galactohydrolase (EC 3.2.1.22), encoded by 1580_._128_._peg_._1581 or 1580_._128_._peg_._2087.
- H2O + Sucrose → D-Glucose + D-Fructose in the cytosol. sucrose glucohydrolase (EC 3.2.1.10, 3.2.1.20, 3.2.1.48), encoded by 1580_._128_._peg_._780.
- H2O + Manninotriose → Galactose + Melibiose in the cytosol. rxn03838 (EC 3.2.1.22), encoded by 1580_._128_._peg_._1581 or 1580_._128_._peg_._2087.

Genes: 1580_._128_._peg_._1535, 1580_._128_._peg_._2357, 1580_._128_._peg_._1059, 1580_._128_._peg_._1060, 1580_._128_._peg_._780, 1580_._128_._peg_._1564, 1580_._128_._peg_._1581, 1580_._128_._peg_._2087, 1580_._128_._peg_._1061